Biosynthesis of cofactors - Spiroplasma diminutum
KEGG pathway sdi01240
Organism: Spiroplasma diminutum (Prokaryotes > Bacteria > Mycoplasmatota > Spiroplasma)
Derived from the reference map by orthology, which does not show that the pathway is active here.
Class: Pathway map

Coenzyme A biosynthesis, pantothenate => CoA (module M00120, complete in this genome)
1. Pantothenate => D-4'-Phosphopantothenate. ATP + Pantothenate <=> ADP + D-4'-Phosphopantothenate (R03018, EC 2.7.1.33). Catalysed by type III pantothenate kinase: SDIMI_v3c07390.
2. D-4'-Phosphopantothenate => (R)-4'-Phosphopantothenoyl-L-cysteine. CTP + D-4'-Phosphopantothenate + L-Cysteine <=> CMP + Diphosphate + (R)-4'-Phosphopantothenoyl-L-cysteine (R04231, EC 6.3.2.5). Catalysed by phosphopantothenoylcysteine decarboxylase / phosphopantothenate---cysteine ligase: dfp (SDIMI_v3c03980).
3. (R)-4'-Phosphopantothenoyl-L-cysteine => Pantetheine 4'-phosphate. (R)-4'-Phosphopantothenoyl-L-cysteine <=> Pantetheine 4'-phosphate + CO2 (R03269, EC 4.1.1.36). Catalysed by phosphopantothenoylcysteine decarboxylase / phosphopantothenate---cysteine ligase: dfp.
4. Pantetheine 4'-phosphate => Dephospho-CoA. ATP + Pantetheine 4'-phosphate <=> Diphosphate + Dephospho-CoA (R03035, EC 2.7.7.3). Catalysed by pantetheine-phosphate adenylyltransferase: coaD (SDIMI_v3c07380).
5. Dephospho-CoA => CoA. ATP + Dephospho-CoA <=> ADP + CoA (R00130, EC 2.7.1.24). Catalysed by dephospho-CoA kinase: coaE (SDIMI_v3c04450).

C1-unit interconversion, prokaryotes (module M00140, complete in this genome)
1. Tetrahydrofolate => 5,10-Methylenetetrahydrofolate. 5,10-Methylenetetrahydrofolate + Glycine + H2O <=> Tetrahydrofolate + L-Serine (R00945, EC 2.1.2.1). Catalysed by glycine hydroxymethyltransferase: glyA (SDIMI_v3c04800).
2. 5,10-Methylenetetrahydrofolate <=> 5,10-Methenyltetrahydrofolate. 5,10-Methylenetetrahydrofolate + NADP+ <=> 5,10-Methenyltetrahydrofolate + NADPH (R01220, EC 1.5.1.5). Catalysed by methylenetetrahydrofolate dehydrogenase (NADP+) / methenyltetrahydrofolate cyclohydrolase: folD (SDIMI_v3c01470).
3. 5,10-Methenyltetrahydrofolate <=> 10-Formyltetrahydrofolate. 5,10-Methenyltetrahydrofolate + H2O <=> 10-Formyltetrahydrofolate + H+ (R01655, EC 3.5.4.9). Catalysed by methylenetetrahydrofolate dehydrogenase (NADP+) / methenyltetrahydrofolate cyclohydrolase: folD.
4. 10-Formyltetrahydrofolate => Tetrahydrofolate. Tetrahydrofolate + Formate + ATP <=> ADP + Orthophosphate + 10-Formyltetrahydrofolate (R00943, EC 6.3.4.3). Catalysed by formate--tetrahydrofolate ligase: fhs (SDIMI_v3c01480).

Adenine ribonucleotide biosynthesis, IMP => ADP,ATP (module M00049, partly present)
1. IMP => N6-(1,2-Dicarboxyethyl)-AMP. GTP + IMP + L-Aspartate <=> GDP + Orthophosphate + N6-(1,2-Dicarboxyethyl)-AMP (R01135, EC 6.3.4.4). Catalysed by adenylosuccinate synthase: purA (SDIMI_v3c08370).
2. N6-(1,2-Dicarboxyethyl)-AMP => AMP. N6-(1,2-Dicarboxyethyl)-AMP <=> Fumarate + AMP (R01083, EC 4.3.2.2). Catalysed by adenylosuccinate lyase: purB (SDIMI_v3c08360).
3. AMP => ADP. ATP + AMP <=> 2 ADP (R00127, EC 2.7.4.3). Catalysed by adenylate kinase: adk (SDIMI_v3c07600).
4. ADP => ATP. Reaction R00331. No gene is listed for this step.

Pyrimidine ribonucleotide biosynthesis, UMP => UDP/UTP,CDP/CTP (module M00052, partly present)
1. UMP <=> UDP. ATP + UMP <=> ADP + UDP (R00158, EC 2.7.4.22). Catalysed by uridylate kinase: pyrH (SDIMI_v3c02260).
2. UDP <=> UTP. Reaction R00156. No gene is listed for this step.
3. UTP => CTP. ATP + UTP + Ammonia <=> ADP + Orthophosphate + CTP (R00571, EC 6.3.4.2). Catalysed by CTP synthase: pyrG (SDIMI_v3c08210). Alternatively: ATP + UTP + L-Glutamine + H2O <=> ADP + Orthophosphate + CTP + L-Glutamate (R00573, EC 6.3.4.2). Catalysed by CTP synthase: pyrG.
4. CTP <=> CDP. Reaction R00570. No gene is listed for this step.

Further reactions
* L-Glutamate => L-Glutamyl-tRNA(Glu). tRNA(Glu) + L-Glutamate + ATP <=> L-Glutamyl-tRNA(Glu) + Diphosphate + AMP (R05578, EC 6.1.1.24). Catalysed by nondiscriminating glutamyl-tRNA synthetase: gltX (SDIMI_v3c08240).
* 5-Amino-6-(5'-phospho-D-ribitylamino)uracil => 5-Amino-6-(1-D-ribitylamino)uracil. 5-Amino-6-(5'-phospho-D-ribitylamino)uracil + H2O <=> 5-Amino-6-(1-D-ribitylamino)uracil + Orthophosphate (R07280, EC 3.1.3.104). Catalysed by 5-amino-6-(5-phospho-D-ribitylamino)uracil phosphatase: yitU (SDIMI_v3c07940).
* Riboflavin => FMN. ATP + Riboflavin <=> ADP + FMN (R00549, EC 2.7.1.26). Catalysed by riboflavin kinase / FMN adenylyltransferase: ribC (SDIMI_v3c03370), ribC_ribF (SDIMI_v3c04270).
* FMN => FAD. ATP + FMN <=> Diphosphate + FAD (R00161, EC 2.7.7.2). Catalysed by riboflavin kinase / FMN adenylyltransferase: ribC, ribC_ribF.
* Adenylyl-[sulfur-carrier protein] => Thiocarboxy-[sulfur-carrier protein]. [Enzyme]-S-sulfanylcysteine + Adenylyl-[sulfur-carrier protein] + Reduced acceptor <=> AMP + Thiocarboxy-[sulfur-carrier protein] + [Enzyme]-cysteine + Acceptor (R07461, EC 2.8.1.4). Catalysed by tRNA uracil 4-sulfurtransferase: thiI (SDIMI_v3c07120).
* Nicotinate D-ribonucleotide => Deamino-NAD+. ATP + Nicotinate D-ribonucleotide <=> Diphosphate + Deamino-NAD+ (R03005, EC 2.7.7.18). Catalysed by nicotinate-nucleotide adenylyltransferase: nadD (SDIMI_v3c05660).
* Deamino-NAD+ => NAD+. ATP + Deamino-NAD+ + Ammonia <=> AMP + Diphosphate + NAD+ (R00189, EC 6.3.1.5). Catalysed by NAD+ synthase: nadE (SDIMI_v3c02880).
* Dihydropteroate => Dihydrofolate. ATP + Dihydropteroate + L-Glutamate <=> ADP + Orthophosphate + Dihydrofolate (R02237, EC 6.3.2.12, 6.3.2.17). Catalysed by dihydrofolate synthase / folylpolyglutamate synthase: folC (SDIMI_v3c00660).
* Dihydrofolate <=> Tetrahydrofolate. Tetrahydrofolate + NAD+ <=> Dihydrofolate + NADH + H+ (R00936, EC 1.5.1.3). Catalysed by dihydrofolate reductase: dfrA (SDIMI_v3c06070).
* Dihydrofolate <=> Tetrahydrofolate. Tetrahydrofolate + NADP+ <=> Dihydrofolate + NADPH + H+ (R00939, EC 1.5.1.3). Catalysed by dihydrofolate reductase: dfrA.
* Thiamine => Thiamin diphosphate. ATP + Thiamine <=> AMP + Thiamin diphosphate (R00619, EC 2.7.6.2). Catalysed by thiamine pyrophosphokinase: thiN (SDIMI_v3c06850).
* N-Carbamoyl-L-aspartate => (S)-Dihydroorotate. (S)-Dihydroorotate + H2O <=> N-Carbamoyl-L-aspartate (R01993, EC 3.5.2.3). Catalysed by dihydroorotase: SDIMI_v3c05050.
* Phylloquinone => Phylloquinol. Phylloquinone + NADH + H+ <=> Phylloquinol + NAD+ (R03816, EC 1.6.5.2). Catalysed by NAD(P)H dehydrogenase (quinone): SDIMI_v3c05230.
* GTP => 7,8-Dihydroneopterin 3'-triphosphate. GTP + H2O <=> 7,8-Dihydroneopterin 3'-triphosphate + Formate (R00424, EC 3.5.4.16). Catalysed by GTP cyclohydrolase I: SDIMI_v3c05800.
* Menaquinone => Menaquinol. Menaquinone + H+ + NADH <=> Menaquinol + NAD+ (R02964, EC 1.6.5.2). Catalysed by NAD(P)H dehydrogenase (quinone): SDIMI_v3c05230.
* NAD+ => NADP+. ATP + NAD+ <=> ADP + NADP+ (R00104, EC 2.7.1.23). Catalysed by NAD+ kinase: ppnK (SDIMI_v3c02070).
* Dihydrofolate <=> Folate. Dihydrofolate + NAD+ <=> Folate + NADH + H+ (R02235, EC 1.5.1.3). Catalysed by dihydrofolate reductase: dfrA.
* Folate => Tetrahydrofolate. Tetrahydrofolate + 2 NAD+ <=> Folate + 2 NADH + 2 H+ (R00937, EC 1.5.1.3). Catalysed by dihydrofolate reductase: dfrA.
* Tetrahydrofolate <=> THF-L-glutamate. ATP + Tetrahydrofolate + L-Glutamate <=> ADP + Orthophosphate + THF-L-glutamate (R00942, EC 6.3.2.17). Catalysed by dihydrofolate synthase / folylpolyglutamate synthase: folC.
* Folate => Tetrahydrofolate. Tetrahydrofolate + 2 NADP+ <=> Folate + 2 NADPH + 2 H+ (R00940, EC 1.5.1.3). Catalysed by dihydrofolate reductase: dfrA.
* Dihydrofolate <=> Folate. Dihydrofolate + NADP+ <=> Folate + NADPH + H+ (R02236, EC 1.5.1.3). Catalysed by dihydrofolate reductase: dfrA.
* Enzyme N6-(dihydrolipoyl)lysine <=> Enzyme N6-(lipoyl)lysine. Enzyme N6-(dihydrolipoyl)lysine + NAD+ <=> Enzyme N6-(lipoyl)lysine + NADH + H+ (R07618, EC 1.8.1.4). Catalysed by dihydrolipoyl dehydrogenase: pdhD (SDIMI_v3c07890).
* L-Methionine => S-Adenosyl-L-methionine. Orthophosphate + Diphosphate + S-Adenosyl-L-methionine <=> ATP + L-Methionine + H2O (R00177, EC 2.5.1.6). Catalysed by S-adenosylmethionine synthetase: metK (SDIMI_v3c06650).
* Nicotinamide => Nicotinate. Nicotinamide + H2O <=> Nicotinate + Ammonia (R01268, EC 3.5.1.19). Catalysed by nicotinamidase/pyrazinamidase: pncA (SDIMI_v3c02930).
* Nicotinate => Nicotinate D-ribonucleotide. Nicotinate D-ribonucleotide + Diphosphate + ADP + Orthophosphate <=> Nicotinate + 5-Phospho-alpha-D-ribose 1-diphosphate + ATP + H2O + H+ (R01724, EC 6.3.4.21). Catalysed by nicotinate phosphoribosyltransferase: pncB (SDIMI_v3c07250).
* Octanoic acid => [Lipoyl-carrier protein E2]-N6-octanoyl-L-lysine. ATP + Octanoic acid + Lipoyl-carrier protein E2 <=> [Lipoyl-carrier protein E2]-N6-octanoyl-L-lysine + AMP + Diphosphate (R12429, EC 6.3.1.20). Catalysed by lipoate---protein ligase: lplA (SDIMI_v3c07930).
* 7,8-Dihydrobiopterin => Tetrahydrobiopterin. Tetrahydrobiopterin + NADP+ <=> 7,8-Dihydrobiopterin + NADPH + H+ (R11765, EC 1.5.1.3). Catalysed by dihydrofolate reductase: dfrA.
* THF-polyglutamate <=> THF-polyglutamate. ATP + THF-polyglutamate(n) + L-Glutamate <=> ADP + Orthophosphate + THF-polyglutamate(n+1) (R04241, EC 6.3.2.17). Catalysed by dihydrofolate synthase / folylpolyglutamate synthase: folC.

Modules complete in this genome
* C1-unit interconversion, prokaryotes (M00140)
* Coenzyme A biosynthesis, pantothenate => CoA (M00120)
